Cardiolipin Biosynthesis CL(20:4(5Z,8Z,11Z,14Z)/18:0/20:3(11Z,14Z,17Z)/18:0) (SMP0318952)

Organism: Mus musculus
Category: Metabolite Pathway / Metabolic

Description
Cardiolipin (CL) is an important component of the inner mitochondrial membrane where it constitutes about 20% of the total lipid composition. It is essential for the optimal function of numerous enzymes that are involved in mitochondrial energy metabolism (Wikipedia). Cardiolipin biosynthesis occurs mainly in the mitochondria, but there also exists an alternative synthesis route for CDP-diacylglycerol that takes place in the endoplasmic reticulum. This second route may supplement this pathway. All membrane-localized enzymes are coloured dark green in the image. First, dihydroxyacetone phosphate (or glycerone phosphate) from glycolysis is used by the cytosolic enzyme glycerol-3-phosphate dehydrogenase [NAD(+)] to synthesize sn-glycerol 3-phosphate. Second, the mitochondrial outer membrane enzyme glycerol-3-phosphate acyltransferase esterifies an acyl-group to the sn-1 position of sn-glycerol 3-phosphate to form 1-acyl-sn-glycerol 3-phosphate (lysophosphatidic acid or LPA). Third, the enzyme 1-acyl-sn-glycerol-3-phosphate acyltransferase converts LPA into phosphatidic acid (PA or 1,2-diacyl-sn-glycerol 3-phosphate) by esterifying an acyl-group to the sn-2 position of the glycerol backbone. PA is then transferred to the inner mitochondrial membrane to continue cardiolipin synthesis. Fourth, magnesium-dependent phosphatidate cytidylyltransferase catalyzes the conversion of PA into CDP-diacylglycerol. Fifth, CDP-diacylglycerol--glycerol-3-phosphate 3-phosphatidyltransferase synthesizes phosphatidylglycerophosphate (PGP). Sixth, phosphatidylglycerophosphatase and protein-tyrosine phosphatase dephosphorylates PGP to form phosphatidylglycerol (PG). Last, cardiolipin synthase catalyzes the synthesis of cardiolipin by transferring a phosphatidyl group from a second CDP-diacylglycerol to PG. It requires a divalent metal cation cofactor.

Reactions among these elements
1. Dihydroxyacetone phosphate + NADH => Glycerol 3-phosphate + NAD; catalyst: Glycerol-3-phosphate dehydrogenase [NAD(+)], cytoplasmic (Gpd1)
2. Arachidonyl-CoA + Glycerol 3-phosphate => Coenzyme A + LysoPA(20:4(5Z,8Z,11Z,14Z)/0:0); catalyst: Glycerol-3-phosphate acyltransferase (Gpam)
3. LysoPA(20:4(5Z,8Z,11Z,14Z)/0:0) + Stearoyl-CoA => PA(20:4(5Z,8Z,11Z,14Z)/18:0) + Coenzyme A; catalyst: 1-Acyl-sn-glycerol-3-phosphate acyltransferase epsilon (Agpat5)
4. Cytidine triphosphate + PA(20:4(5Z,8Z,11Z,14Z)/18:0) => Pyrophosphate + CDP-DG(20:4(5Z,8Z,11Z,14Z)/18:0); catalyst: Phosphatidate cytidylyltransferase 2 (Cds2)
5. CDP-DG(20:4(5Z,8Z,11Z,14Z)/18:0) + Glycerol 3-phosphate => PGP(20:4(5Z,8Z,11Z,14Z)/18:0) + Cytidine monophosphate; catalyst: CDP-diacylglycerol--glycerol-3-phosphate 3-phosphatidyltransferase, mitochondrial (Pgs1)

Proteins
Glycerol-3-phosphate dehydrogenase [NAD(+)], cytoplasmic (Gpd1, P13707); Glycerol-3-phosphate dehydrogenase [NAD(+)], cytoplasmic (Gpd1, Q5DTS5); 1-Acyl-sn-glycerol-3-phosphate acyltransferase epsilon (Agpat5, Q9D1E8); 1-acyl-sn-glycerol-3-phosphate acyltransferase epsilon (Agpat5, Q8CGN6); Phosphatidate cytidylyltransferase 2 (Cds2, Q99L43); Phosphatidate cytidylyltransferase 2 (Cds2, Q6NSU1); CDP-diacylglycerol--glycerol-3-phosphate 3-phosphatidyltransferase, mitochondrial (Pgs1, Q8BHF7); CDP-diacylglycerol--glycerol-3-phosphate 3-phosphatidyltransferase, mitochondrial (Pgs1, Q8R4R7); Phosphatidylglycerophosphatase and protein-tyrosine phosphatase 1 (Ptpmt1, Q66GT5); Phosphatidylglycerophosphatase and protein-tyrosine phosphatase 1 (Ptpmt1, Q9D622); Glycerol-3-phosphate acyltransferase; Cardiolipin synthase

Genes in the diagram
Gpam, Crls1

Metabolites
Arachidonyl-CoA; CDP-DG(20:4(5Z,8Z,11Z,14Z)/18:0); Coenzyme A; Cytidine monophosphate; Cytidine triphosphate; Dihydroxyacetone phosphate; Glycerol 3-phosphate; Hydrogen Ion; LysoPA(20:4(5Z,8Z,11Z,14Z)/0:0); NAD; NADH; PA(20:4(5Z,8Z,11Z,14Z)/18:0); PG(16:0/16:0); PGP(20:4(5Z,8Z,11Z,14Z)/18:0); Phosphate; Pyrophosphate; Stearoyl-CoA; Water

References
PMID 3027100, PMID 3755721, PMID 3015943, PMID 1721057, PMID 16682971, PMID 16141072